Urea cycle in Escherichia coli P0298942 14
Subsystem of AGORA2 Escherichia coli P0298942 14, a genome-scale metabolic model of Escherichia coli P0298942 14, version 2.01. It holds 7 reactions and 10 genes.

1. N-acetylglutamate synthase (ACGS), EC 2.3.1.1
   Acetyl-CoA + L-glutamate -> N-acetyl-L-glutamate(2-) + CoA + H+  (cytosol)
   Genes: 1116150.3.3415_1.peg

2. Acetylornithine deacetylase, reversible (ACODAr), EC 3.5.1.14, 3.5.1.16
   N(2)-acetyl-L-ornithine + H2O <-> Acetate + Ornithine  (cytosol)
   Genes: 1116150.3.1838_14.peg or 1116150.3.2281_10.peg or 1116150.3.3245_14.peg or 1116150.3.4030.peg

3. ornithine carbamoyltransferase (OCBT), EC 2.1.3.3
   Carbamoyl phosphate + Ornithine <-> L-citrulline + H+ + phosphate  (cytosol)
   Genes: 1116150.3.5008_21.peg

4. Ornithine Decarboxylase (ORNDC), EC 4.1.1.17
   H+ + Ornithine -> CO2 + Putrescine  (cytosol)
   Genes: ECP029894214_RS18620 or ECP029894214_RS07580

5. Spermidine Synthase (SPMS), EC 2.5.1.16
   S-Adenosylmethioninamine + Putrescine -> 5-Methylthioadenosine + H+ + Spermidine  (cytosol)
   Genes: ECP029894214_RS21540

6. N-acetyl-g-glutamyl-phosphate reductase (AGPR), EC 1.2.1.38
   2-acetamido-5-oxopentanoate + NADP+ + phosphate <-> N-acetyl-L-gamma-glutamyl phosphate(3-) + H+ + NADPH  (cytosol)
   Genes: 1116150.3.4677.peg

7. L-Glutamate 5-Semialdehyde Dehydratase (Spontaneous) (G5SADs)
   L-Glutamate 5-semialdehyde -> 1-Pyrroline-5-carboxylate + H2O + H+  (cytosol)